Psychrobacter_sp_A36_bc80_testmultiplegenomes (TheMEMOLab/SalmonMicrobialGenomeAtlas_SMGA): Vitamin B6 metabolism
Organism: an organism or community that the file does not name
8 reactions and 7 genes.
The model file names no subsystems; reactions are grouped by the subsystem or pathway that their identifiers have in BiGG, VMH, KEGG or MetaCyc, so a group may be only a fragment of its pathway.

- ATP + Pyridoxal -> H+ + ADP + Pyridoxal 5'-phosphate in the cytosol. ATP pyridoxal 5 phosphotransferase (EC 2.7.1.35), encoded by unknown gene.
- H2O + O2 + Pyridoxamine 5'-phosphate -> Ammonium + Hydrogen peroxide + Pyridoxal 5'-phosphate in the cytosol. Pyridoxamine 5 phosphate oxygen oxidoreductase deaminating (EC 1.4.3.5), encoded by Psychrobacter_sp._A36_bc80__testmultiplegenomes.RAST.CDS.2890.
- NAD+ + 4-Phospho-D-erythronate <-> H+ + NADH + 2-Oxo-3-hydroxy-4-phosphobutanoate in the cytosol. 4 phospho D erythronate NAD plus 2 oxidoreductase (EC 1.1.1.290), encoded by Psychrobacter_sp._A36_bc80__testmultiplegenomes.RAST.CDS.170.
- 2-Oxoglutarate + O-Phospho-4-hydroxy-L-threonine <-> L-Glutamate + 2-Oxo-3-hydroxy-4-phosphobutanoate in the cytosol. O Phospho 4 hydroxy L threonine 2 oxoglutarate aminotransferase (EC 2.6.1.52), encoded by Psychrobacter_sp._A36_bc80__testmultiplegenomes.RAST.CDS.2739.
- H2O + O-Phospho-4-hydroxy-L-threonine -> Phosphate + 4-Hydroxy-L-threonine in the cytosol. O Phospho 4 hydroxy L threonine phospho lyase adding water (EC 4.2.3.1), encoded by Psychrobacter_sp._A36_bc80__testmultiplegenomes.RAST.CDS.710.
- NAD+ + O-Phospho-4-hydroxy-L-threonine <-> H+ + NADH + amopbut_L in the cytosol. NAD dependent threonine 4 phosphate dehydrogenase (EC 1.1.1.262), encoded by Psychrobacter_sp._A36_bc80__testmultiplegenomes.RAST.CDS.2777 or Psychrobacter_sp._A36_bc80__testmultiplegenomes.RAST.CDS.2776.
- 1-deoxy-D-xylulose 5-phosphate + 3a2opp -> 2 H2O + H+ + Phosphate + Pyridoxine 5'-phosphate in the cytosol. pyridoxine 5 phosphate synthase (EC 2.6.99.2), encoded by Psychrobacter_sp._A36_bc80__testmultiplegenomes.RAST.CDS.295.
- O2 + Pyridoxine 5'-phosphate -> Hydrogen peroxide + Pyridoxal 5'-phosphate in the cytosol. Pyridoxine 5 phosphate oxygen oxidoreductase (EC 1.4.3.5), encoded by Psychrobacter_sp._A36_bc80__testmultiplegenomes.RAST.CDS.2890.

Genes: Psychrobacter_sp._A36_bc80__testmultiplegenomes.RAST.CDS.2890, Psychrobacter_sp._A36_bc80__testmultiplegenomes.RAST.CDS.170, Psychrobacter_sp._A36_bc80__testmultiplegenomes.RAST.CDS.2739, Psychrobacter_sp._A36_bc80__testmultiplegenomes.RAST.CDS.710, Psychrobacter_sp._A36_bc80__testmultiplegenomes.RAST.CDS.2777, Psychrobacter_sp._A36_bc80__testmultiplegenomes.RAST.CDS.2776, Psychrobacter_sp._A36_bc80__testmultiplegenomes.RAST.CDS.295